# Ribosome - Chlamydia trachomatis A/5291
KEGG pathway ctrx03010
Organism: Chlamydia trachomatis A/5291 (Prokaryotes > Bacteria > Chlamydiota > Chlamydia)
Projected from a reference pathway through KEGG orthologs, so not all of it need apply to this organism.
Class: Genetic Information Processing > Translation

Genes
  A5291_00794: 16S ribosomal RNA [K01977]
  A5291_00807: 16S ribosomal RNA [K01977]
  A5291_00795: 23S ribosomal RNA [K01980]
  A5291_00808: 23S ribosomal RNA [K01980]
  A5291_00796: 5S ribosomal RNA [K01985]
  A5291_00809: 5S ribosomal RNA [K01985]
  A5291_00100: 30S ribosomal protein S1 [K02945]
  A5291_00731: 30S ribosomal protein S2 [K02967]
  A5291_00562: 30S ribosomal protein S3 [K02982]
  A5291_00670: 30S ribosomal protein S4 [K02986]
  A5291_00552: 30S ribosomal protein S5 [K02988]
  A5291_00862: 30S ribosomal protein S6 [K02990]
  A5291_00470: 30S ribosomal protein S7 [K02992]
  A5291_00555: 30S ribosomal protein S8 [K02994]
  A5291_00129: 30S ribosomal protein S9 [K02996]
  A5291_00468: 30S ribosomal protein S10 [K02946]
  A5291_00548: 30S ribosomal protein S11 [K02948]
  A5291_00471: 30S ribosomal protein S12 [K02950]
  A5291_00549: 30S ribosomal protein S13 [K02952]
  A5291_00847: 30S ribosomal protein S14 [K02954]
  A5291_00908: 30S ribosomal protein S15 [K02956]
  A5291_00028: 30S ribosomal protein S16 [K02959]
  A5291_00559: 30S ribosomal protein S17 [K02961]
  A5291_00863: 30S ribosomal protein S18 [K02963]
  A5291_00564: 30S ribosomal protein S19 [K02965]
  A5291_00661: 30S ribosomal protein S20 [K02968]
  A5291_00364: 30S ribosomal protein S21 [K02970]
  A5291_00334: 50S ribosomal protein L1 [K02863]
  A5291_00565: 50S ribosomal protein L2 [K02886]
  A5291_00568: 50S ribosomal protein L3 [K02906]
  A5291_00567: 50S ribosomal protein L4 [K02926]
  A5291_00556: 50S ribosomal protein L5 [K02931]
  A5291_00554: 50S ribosomal protein L6 [K02933]
  A5291_00864: 50S ribosomal protein L9 [K02939]
  A5291_00333: 50S ribosomal protein L10 [K02864]
  A5291_00335: 50S ribosomal protein L11 [K02867]
  A5291_00332: 50S ribosomal protein L7/L12 [K02935]
  A5291_00128: 50S ribosomal protein L13 [K02871]
  A5291_00558: 50S ribosomal protein L14 [K02874]
  A5291_00551: 50S ribosomal protein L15 [K02876]
  A5291_00561: 50S ribosomal protein L16 [K02878]
  A5291_00546: 50S ribosomal protein L17 [K02879]
  A5291_00553: 50S ribosomal protein L18 [K02881]
  A5291_00030: 50S ribosomal protein L19 [K02884]
  A5291_00899: 50S ribosomal protein L20 [K02887]
  A5291_00448: 50S ribosomal protein L21 [K02888]
  A5291_00563: 50S ribosomal protein L22 [K02890]
  A5291_00566: 50S ribosomal protein L23 [K02892]
  A5291_00557: 50S ribosomal protein L24 [K02895]
  A5291_00860: 50S ribosomal protein L25/general stress protein Ctc [K02897]
  A5291_00447: 50S ribosomal protein L27 [K02899]
  A5291_00088: 50S ribosomal protein L28 [K02902]
  A5291_00560: 50S ribosomal protein L29 [K02904]
  A5291_00024: 50S ribosomal protein L31 type B [K02909]
  A5291_00872: 50S ribosomal protein L32 [K02911]
  A5291_00155: 50S ribosomal protein L33 [K02913]
  A5291_00898: 50S ribosomal protein L35 [K02916]
  A5291_00846: 50S ribosomal protein L36 [K02919]
